MegaModel for ASV00007 from 2 GCFs (ModelSEED/ProjectNotebooks): Fructose and mannose metabolism
Organism: an organism or community that the file does not name
4 reactions and 5 genes.
The model file names no subsystems; reactions are grouped by the subsystem or pathway that their identifiers have in BiGG, VMH, KEGG or MetaCyc, so a group may be only a fragment of its pathway.

- D-Fructose 1-phosphate <=> Dihydroxyacetone phosphate + D-Glyceraldehyde in the cytosol. D-Fructose 1-Phosphate D-Glyceraldehyde-3-Phosphate-Lyase (EC 4.1.2.13), encoded by Akkermansia_muciniphila_YL44__.RAST.CDS.2435.
- GDP-4-dehydro-6-deoxy-alpha-D-mannose(2-) + H+ + NADPH => GDP-L-fucose(2-) + NADP+ in the cytosol. GDP-L-Fucose Synthase (EC 1.1.1.271), encoded by Akkermansia_muciniphila_YL44__.RAST.CDS.448.
- mannotriose (beta-1,4) + H2O <=> D-Galactose + Melibiose in the cytosol. Alpha-galactosidase (EC 3.2.1.22), encoded by Akkermansia_muciniphila_YL44__.RAST.CDS.2654 or Akkermansia_muciniphila_YL44__.RAST.CDS.371.
- D-glucitol + NAD+ => D-Fructose + H+ + NADH in the cytosol. D-Sorbitol Dehydrogenase (D-Fructose Producing) (EC 1.1.1.14, 1.1.1.15), encoded by Akkermansia_muciniphila_YL44__.RAST.CDS.1470.

Genes: Akkermansia_muciniphila_YL44__.RAST.CDS.2435, Akkermansia_muciniphila_YL44__.RAST.CDS.448, Akkermansia_muciniphila_YL44__.RAST.CDS.2654, Akkermansia_muciniphila_YL44__.RAST.CDS.371, Akkermansia_muciniphila_YL44__.RAST.CDS.1470